1840518.6 (emmamglass/bacterialvaginosis_interactions): Methane metabolism
Organism: Gardnerella sp. 30-4
3 reactions and 3 genes.
The model file names no subsystems; reactions are grouped by the subsystem or pathway that their identifiers have in BiGG, VMH, KEGG or MetaCyc, so a group may be only a fragment of its pathway.
Gene identifiers with a prefix, such as gva:HMPREF0424_0114, appear to be sequence matches in KEGG and can belong to other species.

reaction | equation | compartment | EC | gene rule | PMID
rxn31335_c: Fructose-Bisphosphate Aldolase, Putative | Glycerone-phosphate + Glyceraldehyde3-phosphate <=> D-fructose-1,6-bisphosphate | cytosol | 4.1.2.13 | gva:HMPREF0424_0114 | -
rxn15964_c: 5,10-methylenetetrahydromethanopterin:glycine hydroxymethyltransferase | H4MPT + L-Serine <=> 5,10-Methylenetetrahydromethanopterin + H2O + Glycine | cytosol | 2.1.2.-, 2.1.2.1 | emt:CPZ25_004365 | -
rxn33380_c: carbon-monoxide,water:ferredoxin oxidoreductase | Reducedferredoxin + CO2 + 3 H+ <=> CO + Oxidizedferredoxin + H2O | cytosol | 1.2.7.4 | cthm:CFE_0172 | -